Cardiolipin Biosynthesis CL(16:0/18:2(9Z,12Z)/18:0/20:4(5Z,8Z,11Z,14Z)) (SMP0206538)

Organism: Homo sapiens
Category: Metabolic

Description:
Cardiolipin (CL) is an important component of the inner mitochondrial membrane where it constitutes about 20% of the total lipid composition. It is essential for the optimal function of numerous enzymes that are involved in mitochondrial energy metabolism (Wikipedia). Cardiolipin biosynthesis occurs mainly in the mitochondria, but there also exists an alternative synthesis route for CDP-diacylglycerol that takes place in the endoplasmic reticulum. This second route may supplement this pathway. All membrane-localized enzymes are coloured dark green in the image. First, dihydroxyacetone phosphate (or glycerone phosphate) from glycolysis is used by the cytosolic enzyme glycerol-3-phosphate dehydrogenase [NAD(+)] to synthesize sn-glycerol 3-phosphate. Second, the mitochondrial outer membrane enzyme glycerol-3-phosphate acyltransferase esterifies an acyl-group to the sn-1 position of sn-glycerol 3-phosphate to form 1-acyl-sn-glycerol 3-phosphate (lysophosphatidic acid or LPA). Third, the enzyme 1-acyl-sn-glycerol-3-phosphate acyltransferase converts LPA into phosphatidic acid (PA or 1,2-diacyl-sn-glycerol 3-phosphate) by esterifying an acyl-group to the sn-2 position of the glycerol backbone. PA is then transferred to the inner mitochondrial membrane to continue cardiolipin synthesis. Fourth, magnesium-dependent phosphatidate cytidylyltransferase catalyzes the conversion of PA into CDP-diacylglycerol. Fifth, CDP-diacylglycerol--glycerol-3-phosphate 3-phosphatidyltransferase synthesizes phosphatidylglycerophosphate (PGP). Sixth, phosphatidylglycerophosphatase and protein-tyrosine phosphatase dephosphorylates PGP to form phosphatidylglycerol (PG). Last, cardiolipin synthase catalyzes the synthesis of cardiolipin by transferring a phosphatidyl group from a second CDP-diacylglycerol to PG. It requires a divalent metal cation cofactor.

Proteins:
Glycerol-3-phosphate dehydrogenase [NAD(+)], cytoplasmic (GPD1, P21695); 1-Acyl-sn-glycerol-3-phosphate acyltransferase epsilon (AGPAT5, Q9NUQ2); Phosphatidate cytidylyltransferase 2 (CDS2, O95674); CDP-diacylglycerol--glycerol-3-phosphate 3-phosphatidyltransferase, mitochondrial (PGS1, Q32NB8); Phosphatidylglycerophosphatase and protein-tyrosine phosphatase 1 (PTPMT1, Q8WUK0); Cardiolipin synthase (CRLS1, Q9UJA2); Glycerol-3-phosphate acyltransferase

Genes in the diagram:
GPAM

Metabolites:
CDP-DG(16:0/18:2(9Z,12Z)); CDP-DG(18:0/20:4(5Z,8Z,11Z,14Z)); Coenzyme A; Cytidine monophosphate; Cytidine triphosphate; Dihydroxyacetone phosphate; Glycerol 3-phosphate; Hydrogen Ion; Linoleoyl-CoA; LysoPA(16:0/0:0); NAD; NADH; PA(16:0/18:2(9Z,12Z)); PG(16:0/16:0); PGP(16:0/18:2(9Z,12Z)); Phosphate; Pyrophosphate; Water

Reactions among these elements:
1. Dihydroxyacetone phosphate + NADH => Glycerol 3-phosphate + NAD; catalysed by Glycerol-3-phosphate dehydrogenase [NAD(+)], cytoplasmic (GPD1)
2. LysoPA(16:0/0:0) + Linoleoyl-CoA => PA(16:0/18:2(9Z,12Z)) + Coenzyme A; catalysed by 1-Acyl-sn-glycerol-3-phosphate acyltransferase epsilon (AGPAT5)
3. Cytidine triphosphate + PA(16:0/18:2(9Z,12Z)) => Pyrophosphate + CDP-DG(16:0/18:2(9Z,12Z)); catalysed by Phosphatidate cytidylyltransferase 2 (CDS2)
4. CDP-DG(16:0/18:2(9Z,12Z)) + Glycerol 3-phosphate => PGP(16:0/18:2(9Z,12Z)) + Cytidine monophosphate; catalysed by CDP-diacylglycerol--glycerol-3-phosphate 3-phosphatidyltransferase, mitochondrial (PGS1)

References:
PMID 16678169, PMID 21173190, PMID 22409430, PMID 18238778, PMID 16460752, PMID 24549054, PMID 7772607, PMID 14702039, PMID 17974005